One subsystem of 265669.9 (emmamglass/PATHGENN), a genome-scale metabolic model of Listeria monocytogenes serotype 4b str. F2365: 13 reactions and 27 genes.
The model file names no subsystems; reactions are grouped by the subsystem or pathway that their identifiers have in BiGG, VMH, KEGG or MetaCyc, so a group may be only a fragment of its pathway.
The model names genes by KEGG entries, such as cohn:KCTCHS21_57290. These are probably homologs, not this organism's own genes.

1. (R)-S-Lactoylglutathione methylglyoxal-lyase (isomerizing), EC 4.4.1.5
   (R)-S-Lactoylglutathione <=> GSH + 2-Oxopropanal  (cytosol)
   Genes: cohn:KCTCHS21_57290 or lmon:LMOSLCC2376_1062 or pod:PODO_20160 or lmf:LMOf2365_1111 or lmf:LMOf2365_2200 or lmf:LMOf2365_0426 or lmf:LMOf2365_1897

2. Glyoxalase Ii, EC 3.1.2.6
   H2O + (R)-S-Lactoylglutathione <=> D-Lactate + GSH + H+  (cytosol)
   Genes: ttk:TST_0095 or haxi:HAALTHF_35130n or asul:DFR86_10350 or hals:D7D81_10885 or phx:KGNDJEFE_00345 or lmog:BN389_22000 or myg:ASO20_01050 or gsn:YC6258_03385

3. 'malic' enzyme, EC 1.1.1.38, 1.1.1.39
   NAD + L-Malate <=> NADH + CO2 + Pyruvate  (cytosol)
   Genes: lmf:LMOf2365_1944

4. Ppdk, EC 2.7.9.1
   ATP + Phosphate + Pyruvate => PPi + AMP + Phosphoenolpyruvate + 2 H+  (cytosol)
   Genes: lmf:LMOf2365_1896

5. NTP:pyruvate O2-phosphotransferase, EC 2.7.1.40
   NTP + Pyruvate <=> NDP + Phosphoenolpyruvate + H+  (cytosol)
   Genes: lmf:LMOf2365_1592

6. Pyruvate Formate Lyase, EC 2.3.1.54
   CoA + Pyruvate <=> Acetyl-CoA + Formate  (cytosol)
   Genes: lmo:lmo1917 or lmh:LMHCC_1163

7. Acetyl Adenylate:Coa Acetyltransferase, EC 6.2.1.1
   CoA + Acetyl adenylate <=> AMP + Acetyl-CoA + H+  (cytosol)
   Genes: lmf:LMOf2365_2700 or llm:llmg_0627

8. Acetyl-CoA:propanoate CoA-transferase, EC 2.8.3.1
   Acetyl-CoA + Propionate <=> Acetate + Propionyl-CoA  (cytosol)
   Genes: lmf:LMOf2365_2204

9. ATP:acetate adenylyltransferase, EC 6.2.1.1
   ATP + Acetate => Acetyl adenylate + PPi  (cytosol)
   Genes: lmf:LMOf2365_2700 or llm:llmg_0627

10. ATP:pyruvate, water phosphotransferase, EC 2.7.9.2
   H2O + ATP + Pyruvate => Phosphate + AMP + Phosphoenolpyruvate + 3 H+  (cytosol)
   Genes: lmo:lmo0411

11. Pyruvate:oxygen 2-oxidoreductase (phosphorylating), EC 1.2.3.3
   O2 + Phosphate + Pyruvate + H+ => Acetylphosphate + CO2 + H2O2  (cytosol)
   Genes: lmf:LMOf2365_0758

12. Acylphosphatase, EC 3.6.1.7
   H2O + Acetylphosphate => Phosphate + Acetate + H+  (cytosol)
   Genes: lmo:lmo1381

13. L-Lactate Dehydrogenase (Ferricytochrome), EC 1.1.2.3
   2 Cytochrome c3+ + L-Lactate <=> Pyruvate + 2 H+ + 2 Cytochrome c2+  (cytosol)
   Genes: spiu:SPICUR_03650

Subsystem: Pyruvate metabolism